Histidine metabolism - Escherichia coli O45:K1:H7 S88 (ExPEC)
KEGG pathway ecz00340
Organism: Escherichia coli O45:K1:H7 S88 (ExPEC) (Prokaryotes > Bacteria > Enterobacteria > Escherichia)
The steps and any description are KEGG's general ones. This genome's genes are matched to them by orthology.
Class: Metabolism > Amino acid metabolism

[Histidine biosynthesis, PRPP => histidine (module M00026, complete in this genome)]
Step 1: 5-Phospho-alpha-D-ribose 1-diphosphate <=> 1-(5-Phospho-D-ribosyl)-ATP. 1-(5-Phospho-D-ribosyl)-ATP + Diphosphate <=> ATP + 5-Phospho-alpha-D-ribose 1-diphosphate (R01071, EC 2.4.2.17). Catalysed by ATP phosphoribosyltransferase: hisG (ECS88_2118).
Step 2: 1-(5-Phospho-D-ribosyl)-ATP => Phosphoribosyl-AMP. 1-(5-Phospho-D-ribosyl)-ATP + H2O <=> Phosphoribosyl-AMP + Diphosphate (R04035, EC 3.6.1.31). Catalysed by phosphoribosyl-AMP cyclohydrolase / phosphoribosyl-ATP pyrophosphohydrolase: hisI (ECS88_2125).
Step 3: Phosphoribosyl-AMP => 5-(5-Phospho-D-ribosylaminoformimino)-1-(5-phosphoribosyl)-imidazole-4-carboxamide. Phosphoribosyl-AMP + H2O <=> 5-(5-Phospho-D-ribosylaminoformimino)-1-(5-phosphoribosyl)-imidazole-4-carboxamide (R04037, EC 3.5.4.19). Catalysed by phosphoribosyl-AMP cyclohydrolase / phosphoribosyl-ATP pyrophosphohydrolase: hisI.
Step 4: 5-(5-Phospho-D-ribosylaminoformimino)-1-(5-phosphoribosyl)-imidazole-4-carboxamide <=> N-(5'-Phospho-D-1'-ribulosylformimino)-5-amino-1-(5''-phospho-D-ribosyl)-4-imidazolecarboxamide (R04640, EC 5.3.1.16). Catalysed by phosphoribosylformimino-5-aminoimidazole carboxamide ribotide isomerase: hisA (ECS88_2123).
Step 5: N-(5'-Phospho-D-1'-ribulosylformimino)-5-amino-1-(5''-phospho-D-ribosyl)-4-imidazolecarboxamide => D-erythro-1-(Imidazol-4-yl)glycerol 3-phosphate. N-(5'-Phospho-D-1'-ribulosylformimino)-5-amino-1-(5''-phospho-D-ribosyl)-4-imidazolecarboxamide + L-Glutamine <=> D-erythro-1-(Imidazol-4-yl)glycerol 3-phosphate + 1-(5'-Phosphoribosyl)-5-amino-4-imidazolecarboxamide + L-Glutamate (R04558, EC 4.3.2.10). Catalysed by imidazole glycerol-phosphate synthase subunit HisF: hisF (ECS88_2124); imidazole glycerol-phosphate synthase subunit HisH: hisH (ECS88_2122).
Step 6: D-erythro-1-(Imidazol-4-yl)glycerol 3-phosphate => 3-(Imidazol-4-yl)-2-oxopropyl phosphate. D-erythro-1-(Imidazol-4-yl)glycerol 3-phosphate <=> 3-(Imidazol-4-yl)-2-oxopropyl phosphate + H2O (R03457, EC 4.2.1.19). Catalysed by imidazoleglycerol-phosphate dehydratase / histidinol-phosphatase: hisB (ECS88_2121).
Step 7: 3-(Imidazol-4-yl)-2-oxopropyl phosphate <=> L-Histidinol phosphate. L-Histidinol phosphate + 2-Oxoglutarate <=> 3-(Imidazol-4-yl)-2-oxopropyl phosphate + L-Glutamate (R03243, EC 2.6.1.9). Catalysed by histidinol-phosphate aminotransferase: hisC (ECS88_2120).
Step 8: L-Histidinol phosphate => L-Histidinol. L-Histidinol phosphate + H2O <=> L-Histidinol + Orthophosphate (R03013, EC 3.1.3.15). Catalysed by imidazoleglycerol-phosphate dehydratase / histidinol-phosphatase: hisB.
Step 9: L-Histidinol => L-Histidinal. L-Histidinol + NAD+ <=> L-Histidinal + NADH + H+ (R03012, EC 1.1.1.23). Catalysed by histidinol dehydrogenase: hisD (ECS88_2119).
Step 10: L-Histidinal => L-Histidine. L-Histidinal + H2O + NAD+ <=> L-Histidine + NADH + H+ (R01163, EC 1.1.1.23). Catalysed by histidinol dehydrogenase: hisD.

[Compounds on the reference map, across all species]
L-Glutamate; 2-Oxoglutarate; L-Aspartate; 5-Phospho-alpha-D-ribose 1-diphosphate; L-Histidine; Carnosine; Histamine; N-Formimino-L-glutamate; Urocanate; L-Histidinol; N-Formyl-L-aspartate; N-Formyl-L-glutamate; L-Histidinol phosphate; N(pi)-Methyl-L-histidine; beta-Alanyl-N(pi)-methyl-L-histidine; 3-(Imidazol-4-yl)-2-oxopropyl phosphate; L-Histidinal; 1-(5-Phospho-D-ribosyl)-ATP; Phosphoribosyl-AMP; Imidazole-4-acetate; Imidazol-5-yl-pyruvate; N-Formimino-L-aspartate; 4-Imidazolone-5-propanoate; 1-(5-Phosphoribosyl)imidazole-4-acetate; D-erythro-1-(Imidazol-4-yl)glycerol 3-phosphate; 1-(5'-Phosphoribosyl)-5-amino-4-imidazolecarboxamide; 5-(5-Phospho-D-ribosylaminoformimino)-1-(5-phosphoribosyl)-imidazole-4-carboxamide; N-(5'-Phospho-D-1'-ribulosylformimino)-5-amino-1-(5''-phospho-D-ribosyl)-4-imidazolecarboxamide; N-Methylhistamine; Imidazole-4-acetaldehyde; (1-Ribosylimidazole)-4-acetate; 4-Imidazolone-5-acetate; 4-(beta-Acetylaminoethyl)imidazole; Hydantoin-5-propionate; Imidazole lactate; Ergothioneine; Thiourocanic acid; 4-Oxoglutaramate; Hercynine; Methylimidazole acetaldehyde; Methylimidazoleacetic acid; N-Carbamyl-L-glutamate; Isoglutamine; Formylisoglutamine; Dihydrourocanate; S-(Hercyn-2-yl)-L-cysteine S-oxide; gamma-L-Glutamyl-S-(hercyn-2-yl)-L-cysteine S-oxide

[Modules complete in this genome]
* Histidine biosynthesis, PRPP => histidine (M00026)

[Related pathways]
* Pentose phosphate pathway; Purine metabolism; Alanine, aspartate and glutamate metabolism
